Propanoate metabolism in Parabacteroides distasonis CL09T03C24
Subsystem of AGORA2 Parabacteroides distasonis CL09T03C24, a genome-scale metabolic model of Parabacteroides distasonis CL09T03C24, version 2.01. It holds 12 reactions and 36 genes.
Reactions are grouped by the subsystem they have in other AGORA2 strains.

reaction | equation | compartment | EC | gene rule | PMID
Acetoacetyl Coenzyme A:Acetate Coa-Transferase | Acetoacetate + ATP + Coenzyme A => Acetoacetyl-CoA + AMP + Diphosphate | cytoplasm | 6.2.1.16 | unknown gene and (HMPREF1059_RS10075 or HMPREF1059_RS10465 or FQN59_RS13680 [WP_005855185.1] or HMPREF1059_RS03340 or FQN59_RS18105 [WP_005855687.1] or WP_005864149.1 or HMPREF1059_RS06530 or WP_005863062.1 or HMPREF1059_RS17995 or HMPREF1059_RS06440) | -
ATP:branched-chain-fatty-acid 1-phosphotransferase | ATP + proton + Isobutyrate, 2-Methylpropanoate <=> 2-Methylpropanoyl phosphate + ADP | cytoplasm | - | WP_005868603.1 or WP_005864474.1 | -
2-Methylisocitrate Dehydratase | (Z)-but-2-ene-1,2,3-tricarboxylate + Water <=> (2S,3R)-3-hydroxybutane-1,2,3-tricarboxylate | cytoplasm | 4.2.1.99 | HMPREF1059_RS21520 or WP_005868736.1 | -
Methylmalonyl-CoA mutase | Succinyl-CoA <=> (R)-methylmalonyl-CoA(5-) | cytoplasm | 5.4.99.2 | HMPREF1059_RS15605 or WP_005854126.1 or HMPREF1059_RS15610 | -
methylmalonyl-CoA epimerase | (R)-methylmalonyl-CoA(5-) <=> (S)-methylmalonyl-CoA(5-) | cytoplasm | 5.1.99.1 | mce [WP_005861524.1] or HMPREF1059_RS11085 | -
S 2 Methyl 3 oxopropanoyl CoA pyruvate carboxyltransferase | (S)-methylmalonyl-CoA(5-) + Pyruvate <=> Oxaloacetate + Propanoyl-CoA | cytoplasm | - | HMPREF1059_RS02130 or pyrB [WP_005857322.1] | -
Malonyl CoA pyruvate carboxytransferase | Malonyl-CoA + Pyruvate <=> Acetyl-CoA + Oxaloacetate | cytoplasm | - | pyrB [WP_005857322.1] or HMPREF1059_RS02130 | -
Propanoyl-CoA:acetyl-CoA C-acyltransferase | choloyl-CoA(4-) + Propanoyl-CoA <=> 3alpha,7alpha,12alpha-trihydroxy-24-oxo-5beta-cholestan-26-oyl-CoA(4-) + Coenzyme A | cytoplasm | - | HMPREF1059_RS16565 or WP_008777845.1 or HMPREF1059_RS08770 or WP_005854288.1 or WP_005864985.1 | -
Phosphate acetyltransferase | hydrogenphosphate + Propanoyl-CoA => Coenzyme A + Propanoyl phosphate | cytoplasm | 2.3.1.8 | pta [WP_005867355.1] or HMPREF1059_RS16250 | -
Propionate kinase | ADP + Propanoyl phosphate <=> ATP + Propionate | cytoplasm | 2.7.2.1 | WP_005867357.1 or HMPREF1059_RS16255 | -
3-Oxopropanoate:NADP+ oxidoreductase (decarboxylating, CoA-acetylating) | Coenzyme A + 3-oxopropanoate + Nicotinamide adenine dinucleotide phosphate <=> proton + Malonyl-CoA + Nicotinamide adenine dinucleotide phosphate - reduced | cytoplasm | - | HMPREF1059_RS04170 or FQN59_RS09000 [WP_005859941.1] | -
2-Oxobutanoate formate lyase | 2-Oxobutanoate + Coenzyme A => Formate + Propanoyl-CoA | cytoplasm | 2.3.1.54 | HMPREF1059_RS02505 or HMPREF1059_RS08780 or WP_005864925.1 or HMPREF1059_RS16375 | -

Genes: HMPREF1059_RS10075, HMPREF1059_RS10465, FQN59_RS13680, HMPREF1059_RS03340, FQN59_RS18105, WP_005864149.1, HMPREF1059_RS06530, WP_005863062.1, HMPREF1059_RS17995, HMPREF1059_RS06440, WP_005868603.1, WP_005864474.1, pyrB, HMPREF1059_RS02130, HMPREF1059_RS21520, WP_005868736.1, mce, HMPREF1059_RS11085, HMPREF1059_RS15605, WP_005854126.1, HMPREF1059_RS15610, HMPREF1059_RS04170, FQN59_RS09000, HMPREF1059_RS02505, HMPREF1059_RS08780, WP_005864925.1, HMPREF1059_RS16375, WP_005867357.1, HMPREF1059_RS16255, HMPREF1059_RS16565, WP_008777845.1, HMPREF1059_RS08770, WP_005854288.1, WP_005864985.1, pta, HMPREF1059_RS16250